Reactions with no subsystem in Clostridium sp. CAG:43 (part 2 of 2)
Subsystem of 1262805.0 (lanl/friendlyNets), a genome-scale metabolic model of Clostridium sp. CAG:43. It holds 209 reactions and 180 genes.

100. 7-methyl-3-hydroxy-octanoyl-ACP hydro-lyase (rxn05390_c0), EC 4.2.1.0
   7-methyl-3-hydroxy-octanoyl-ACP <-> 7-methyl-trans-oct-2-enoyl-ACP + H2O  (cytosol)
   Genes: CDD55116.1

101. arsenate reductase (rxn08171_c0)
   2 GSH + Arsenate + H+ <-> Oxidized glutathione + Arsenite + H2O  (cytosol)
   Genes: CDD54507.1

102. NAD kinase (dTTP) (rxn10060_c0), EC 2.7.1.23
   TTP + NAD -> dTDP + NADP + H+  (cytosol)
   Genes: CDD56910.1

103. methionyl aminopeptidase (rxn12638_c0)
   gly-pro-L + H2O -> L-Proline + Glycine  (cytosol)
   Genes: CDD59095.1 or CDD59880.1 or CDD55365.1 or CDD57865.1

104. FACOAL150(anteiso) (rxn05248_c0), EC 6.2.1.3
   fa4 + ATP + CoA -> fa4coa + PPi + AMP  (cytosol)
   Genes: CDD57659.1

105. isotetradecanoyl-phosphatidate cytidylyltransferase (rxn10222_c0), EC 2.7.7.41
   1,2-diisotetradecanoyl-sn-glycerol 3-phosphate + CTP -> CDP-1,2-diisotetradecanoylglycerol + PPi + H+  (cytosol)
   Genes: CDD58743.1

106. lactate oxidation (rxn08792_c0), EC 1.1.2.3
   L-Lactate + Ubiquinone-8 -> Ubiquinol-8 + Pyruvate  (cytosol)
   Genes: CDD57072.1 or CDD56976.1 or CDD56895.1

107. UTP:pyruvate 2-O-phosphotransferase (rxn00460_c0), EC 2.7.1.40
   UTP + Pyruvate -> UDP + Phosphoenolpyruvate + H+  (cytosol)
   Genes: CDD55887.1

108. pyruvate ferredoxin oxidoreductase (rxn05938_c0), EC 1.2.7.1
   Reducedferredoxin + CO2 + Acetyl-CoA + H+ <-> Oxidizedferredoxin + CoA + Pyruvate  (cytosol)
   Genes: CDD55471.1

109. CTP:pyruvate 2-O-phosphotransferase (rxn00411_c0), EC 2.7.1.40
   Pyruvate + CTP -> Phosphoenolpyruvate + H+ + CDP  (cytosol)
   Genes: CDD55887.1

110. isoheptadecanoyl-lipoteichoic acid synthesis (n=24), linked, unsubstituted (rxn10292_c0), EC 2.7.8.12
   Diglucosyl-1,2 diisoheptadecanoylglycerol + 24 CDPglycerol <-> Isoheptadecanoyllipoteichoic acid (n=24), linked, unsubstituted + 24 CMP + 24 H+  (cytosol)
   Genes: CDD55606.1

111. Undecaprenyl-diphospho-N-acetylmuramoyl-(N-acetylglucosamine)- (rxn03406_c0), EC 6.3.1.2
   Undecaprenyl-diphospho-N-acetylmuramoyl-(N-acetylglucosamine)-L-alanyl-D-glutamyl-L-lysyl-D-alanyl-D-alanine + ATP + NH3 -> Undecaprenyl-diphospho-N-acetylmuramoyl-(N-acetylglucosamine)-L-alanyl-D-glutaminyl-L-lysyl-D-alanyl-D-alanine + ADP + Phosphate + H+  (cytosol)
   Genes: CDD59503.1

112. guanylate kinase (GMP:dATP) (rxn09562_c0)
   H+ + dATP + GMP <-> GDP + dADP  (cytosol)
   Genes: CDD58025.1

113. 6-methyl-3-hydroxy-octanoyl-ACP hydro-lyase (rxn05365_c0), EC 4.2.1.0
   6-methyl-3-hydroxy-octanoyl-ACP <-> 6-methyl-trans-oct-2-enoyl-ACP + H2O  (cytosol)
   Genes: CDD55116.1

114. RNA transcription (rxn13784_c0)
   -> RNA transcription  (cytosol)
   Genes: (CDD57318.1 or CDD55286.1) and CDD54672.1 and CDD58693.1 and (CDD56015.1 or CDD59527.1 or CDD56432.1 or CDD55021.1) and CDD59079.1 and (CDD57318.1 or CDD55286.1) and CDD59647.1

115. murein D,D-carboxypeptidase (murein5p4p) (periplasm) (rxn08893_c0), EC 3.4.16.4
   two linked disacharide pentapeptide and tetrapeptide murein units (uncrosslinked, middle of chain) + H2O <-> D-Alanine + two linked disacharide tetrapeptide murein units (uncrosslinked, middle of chain)  (cytosol)
   Genes: CDD55101.1 or CDD55141.1 or CDD56454.1 or CDD57293.1 or CDD60018.1 or CDD55359.1 or CDD54864.1

116. murein D,D-carboxypeptidase (murein5px4p) (periplasm) (rxn08890_c0), EC 3.4.16.4
   two disacharide linked murein units, pentapeptide crosslinked tetrapeptide (A2pm->D-ala) (middle of chain) + H2O <-> D-Alanine + two disacharide linked murein units, tetrapeptide corsslinked tetrapeptide (A2pm->D-ala) (middle of chain)  (cytosol)
   Genes: CDD55101.1 or CDD55141.1 or CDD56454.1 or CDD57293.1 or CDD60018.1 or CDD55359.1 or CDD54864.1

117. D-alanine-poly(phosphoribitol) ligase (rxn10191_c0), EC 6.1.1.13
   45 ATP + 45 D-Alanine + Prenol-45n teichoic acid -> 45 PPi + 45 AMP + 90 H+ + Prenol-45n teichoic acid-alanine substituted  (cytosol)

118. stearoyl-lipoteichoic acid synthesis (n=24), unlinked, D-alanine substituted (rxn10318_c0)
   24 ATP + 24 D-Alanine + Stearoyllipoteichoic acid (n=24), linked, unsubstituted -> 24 PPi + 24 AMP + 48 H+ + Stearoyllipoteichoic acid (n=24), linked, D-alanine substituted  (cytosol)

119. murein D,D-endopeptidase (murein4px4p) (periplasm) (rxn08895_c0)
   two disacharide linked murein units, tetrapeptide corsslinked tetrapeptide (A2pm->D-ala) (middle of chain) + H2O <-> two linked disacharide tetrapeptide murein units (uncrosslinked, middle of chain)  (cytosol)
   Genes: CDD55101.1 or CDD55141.1 or CDD56454.1 or CDD57293.1 or CDD60018.1 or CDD55359.1 or CDD54864.1

120. 3-hydroxyacyl-[acyl-carrier-protein] dehydratase (n-C18:1) (rxn07980_c0), EC 4.2.1.61
   (R)-3-hydroxy-cis-vacc-11-enoyl-[acyl-carrier protein] <-> trans-3-cis-11-vacceoyl-[acyl-carrier protein] + H2O  (cytosol)
   Genes: CDD55116.1

121. CDP-diacylglycerol synthetase (n-C12:0) (rxn08306_c0), EC 2.7.7.41
   1,2-didodecanoyl-sn-glycerol 3-phosphate + CTP -> CDP-1,2-didodecanoylglycerol + PPi + H+  (cytosol)
   Genes: CDD58743.1

122. aminopeptidase (rxn12643_c0), EC 3.4.13.18
   Ala-Leu + H2O -> L-Alanine + L-Leucine  (cytosol)
   Genes: CDD59095.1 or CDD59880.1 or CDD55365.1 or CDD57865.1

123. isotetradecanoyl-lipoteichoic acid synthesis (n=24), linked, unsubstituted (rxn10294_c0), EC 2.7.8.12
   Diglucosyl-1,2 diisotetradecanoylglycerol + 24 CDPglycerol <-> Isotetradecanoyllipoteichoic acid (n=24), linked, unsubstituted + 24 CMP + 24 H+  (cytosol)
   Genes: CDD55606.1

124. FACOAL170(anteiso) (rxn05251_c0), EC 6.2.1.3
   fa12 + ATP + CoA -> fa12coa + PPi + AMP  (cytosol)
   Genes: CDD57659.1

125. Protein biosynthesis (rxn13782_c0)
   -> Protein biosynthesis  (cytosol)
   Genes: CDD58487.1 or CDD54821.1 or (CDD55058.1 and CDD55203.1 and CDD54609.1 and CDD54709.1 and CDD59264.1 and CDD59140.1 and CDD55176.1 and CDD59103.1 and CDD59108.1 and CDD54946.1 and CDD55677.1 and CDD59115.1 and CDD60076.1 and CDD60072.1 and CDD59087.1 and CDD58102.1 and (CDD57877.1 or CDD55059.1) and CDD59128.1 and CDD58643.1 and CDD60075.1 and CDD59136.1 and CDD59149.1 and CDD57871.1 and CDD58100.1 and CDD59146.1 and CDD59998.1 and CDD56733.1 and CDD60027.1 and CDD59122.1 and CDD57869.1 and CDD54590.1 and CDD54944.1 and CDD59142.1 and CDD57874.1 and CDD59117.1 and CDD57436.1 and CDD59101.1 and CDD57849.1 and CDD59144.1 and CDD57562.1 and CDD55676.1 and CDD59130.1 and CDD59932.1 and CDD59484.1 and CDD59124.1 and CDD57857.1 and CDD54820.1 and CDD59111.1 and CDD55560.1 and CDD59113.1 and CDD54611.1 and CDD55290.1 and CDD54810.1 and CDD59635.1 and CDD59105.1 and CDD59078.1 and CDD59082.1 and CDD59445.1 and CDD59248.1 and CDD55289.1 and CDD54811.1 and CDD59085.1 and CDD59133.1 and CDD58031.1 and CDD59126.1 and CDD55178.1 and CDD59119.1) or CDD59263.1 or CDD54548.1

126. polyphosphate kinase (rxn09176_c0), EC 2.7.4.1
   ATP + Phosphate <-> ADP + PPi  (cytosol)
   Genes: CDD58106.1 or CDD58108.1

127. dTDP-6-deoxy-L-mannose:NADP+ 4-oxidoreductase (rxn03269_c0), EC 1.1.1.133
   GDP-L-rhamnose + NADP <-> GDP-4-oxo-L-rhamnose + NADPH + H+  (cytosol)
   Genes: CDD59239.1

128. CDP-diacylglycerol synthetase (n-C16:1) (rxn08310_c0), EC 2.7.7.41
   1,2-dihexadec-9-enoyl-sn-glycerol 3-phosphate + CTP -> CDP-1,2-dihexadec-9-enoylglycerol + PPi + H+  (cytosol)
   Genes: CDD58743.1

129. anteisopentadecanoyl-phosphatidate cytidylyltransferase (rxn10224_c0), EC 2.7.7.41
   1,2-dianteisopentadecanoyl-sn-glycerol 3-phosphate + CTP -> PPi + H+ + CDP-1,2-dianteisopentadecanoylglycerol  (cytosol)
   Genes: CDD58743.1

130. N-Acetyl-D-glucosamine(anhydrous)N-Acetylmuramyl-tripeptide amidase (rxn08073_c0)
   N-Acetyl-D-glucosamine(anhydrous)N-Acetylmuramyl-tripeptide + H2O <-> L-alanine-D-glutamate-meso-2,6-diaminoheptanedioate + N-Acetyl-D-glucosamine(anhydrous)N-Acetylmuramic acid  (cytosol)
   Genes: CDD59510.1 or CDD54572.1 or CDD60095.1 or CDD59512.1

131. anhydrous-N-Acetylmuramyl-tripeptide amidase (rxn08123_c0)
   1,6-anhydrous-N-Acetylmuramyl-tripeptide + H2O <-> 1,6-anhydrous-N-Acetylmuramate + L-alanine-D-glutamate-meso-2,6-diaminoheptanedioate  (cytosol)
   Genes: CDD59510.1 or CDD54572.1 or CDD60095.1 or CDD59512.1

132. anhydrous-N-Acetylmuramyl-tetrapeptide amidase (rxn08124_c0)
   1,6-anhydrous-N-Acetylmuramyl-tetrapeptide + H2O <-> L-alanine-D-glutamate-meso-2,6-diaminoheptanedioate-D-alanine + 1,6-anhydrous-N-Acetylmuramate  (cytosol)
   Genes: CDD59510.1 or CDD54572.1 or CDD60095.1 or CDD59512.1

133. N-Acetyl-D-glucosamine(anhydrous)N-Acetylmuramyl-tetrapeptide amidase (rxn08076_c0)
   N-Acetyl-D-glucosamine(anhydrous)N-Acetylmuramyl-tetrapeptide + H2O <-> L-alanine-D-glutamate-meso-2,6-diaminoheptanedioate-D-alanine + N-Acetyl-D-glucosamine(anhydrous)N-Acetylmuramic acid  (cytosol)
   Genes: CDD59510.1 or CDD54572.1 or CDD60095.1 or CDD59512.1

134. Lysophospholipase L2 (2-acylglycerophosphoglycerol, n-C14:1) (rxn08847_c0), EC 3.1.1.5
   2-Acyl-sn-glycero-3-phosphoglycerol tetradec-7-enoyl + H2O -> H+ + Glycerophosphoglycerol + tetradecenoate  (cytosol)
   Genes: CDD55472.1

135. Fructoselysine Kinase (rxn08532_c0)
   ATP + fructoselysine -> fructoselysine Phosphate + ADP  (cytosol)
   Genes: CDD59755.1 or CDD57651.1 or CDD59754.1

136. 1-Deoxy-D-xylulose kinase (rxn08380_c0), EC 2.7.1.-
   1-Deoxy-D-xylulose + ATP -> ADP + H+ + 1-deoxy-D-xylulose5-phosphate  (cytosol)
   Genes: CDD57631.1

137. 3-Phospho-D-glyceroyl phosphate phosphohydrolase (rxn01103_c0), EC 3.6.1.7
   H2O + 1,3-Bisphospho-D-glycerate -> Phosphate + H+ + 3-Phosphoglycerate  (cytosol)
   Genes: CDD58396.1

138. ATP:D-fructose 6-phosphotransferase (rxn00547_c0), EC 2.7.1.1, 2.7.1.4
   D-Fructose + ATP -> ADP + H+ + D-fructose-6-phosphate  (cytosol)
   Genes: CDD59421.1

139. D-glucose-6-phosphate aldose-ketose-isomerase (rxn00558_c0), EC 5.3.1.9
   D-glucose-6-phosphate <-> D-fructose-6-phosphate  (cytosol)
   Genes: CDD57148.1

140. 1-octadec-7-enoyl-sn-glycerol 3-phosphate O-acyltransferase (n-C18:1) (rxn08089_c0), EC 2.3.1.51
   Octadecenoyl-ACP + H+ + 1-octadec-11-enoyl-sn-glycerol 3-phosphate -> 1,2-dioctadec-11-enoyl-sn-glycerol 3-phosphate + ACP  (cytosol)
   Genes: CDD58123.1

141. CDP-diacylglycerol synthetase (n-C18:1) (rxn08312_c0), EC 2.7.7.41
   CTP + 1,2-dioctadec-11-enoyl-sn-glycerol 3-phosphate -> PPi + H+ + CDP-1,2-dioctadec-11-enoylglycerol  (cytosol)
   Genes: CDD58743.1

142. 13-methyl-3-hydroxy-tetra-decanoyl-ACP hydro-lyase (rxn05402_c0), EC 4.2.1.0
   13-methyl-3-hydroxy-tetra-decanoyl-ACP <-> 13-methyl-trans-tetra-dec-2-enoyl-ACP + H2O  (cytosol)
   Genes: CDD55116.1

143. anteisoheptadecanoyl-phosphatidate cytidylyltransferase (rxn10221_c0), EC 2.7.7.41
   1,2-dianteisoheptadecanoyl-sn-glycerol 3-phosphate + CTP -> CDP-1,2-dianteisoheptadecanoylglycerol + PPi + H+  (cytosol)
   Genes: CDD58743.1

144. 3-hydroxyacyl-[acyl-carrier-protein] dehydratase (n-C18:0) (rxn07979_c0), EC 4.2.1.61
   R-3-Hydroxyoctadecanoyl-acyl-carrierprotein- <-> trans-octadec-2-enoyl-[acyl-carrier protein] + H2O  (cytosol)
   Genes: CDD55116.1

145. 3-Oxooctodecanoyl-ACP:malonyl-[acyl-carrier-protein] C-acyltransferase (decarboxylating) (rxn05460_c0), EC 2.3.1.0
   hexadecanoyl-acp + Malonyl-acyl-carrierprotein- -> 3-Oxooctodecanoyl-ACP + CO2 + ACP  (cytosol)
   Genes: CDD55117.1

146. L-Lactate dehydrogenase (menaquinone) (rxn08793_c0), EC 1.1.2.3
   Menaquinone 8 + L-Lactate -> Menaquinol 8 + Pyruvate  (cytosol)
   Genes: CDD57072.1 or CDD56976.1 or CDD56895.1

147. anteisopentadecanoyl-lipoteichoic acid synthesis (n=24), linked, unsubstituted (rxn10296_c0), EC 2.7.8.12
   Diglucosyl-1,2 dianteisopentadecanoylglycerol + 24 CDPglycerol <-> Anteisopentadecanoyllipoteichoic acid (n=24), linked, unsubstituted + 24 CMP + 24 H+  (cytosol)
   Genes: CDD55606.1

148. 9-methyl-3-hydroxy-decanoyl-ACP hydro-lyase (rxn05394_c0), EC 4.2.1.0
   9-methyl-3-hydroxy-decanoyl-ACP <-> 9-methyl-trans-dec-2-enoyl-ACP + H2O  (cytosol)
   Genes: CDD55116.1

149. anteisoheptadecanoyl-lipoteichoic acid synthesis (n=24), linked, unsubstituted (rxn10293_c0), EC 2.7.8.12
   Diglucosyl-1,2 dianteisoheptadecanoylglycerol + 24 CDPglycerol <-> Anteisoheptadecanoyllipoteichoic acid (n=24), linked, unsubstituted + 24 CMP + 24 H+  (cytosol)
   Genes: CDD55606.1

150. Lysophospholipase L2 (2-acylglycerophosphoethanolamine, n-C14:1) (rxn08840_c0), EC 3.1.1.5
   2-Acyl-sn-glycero-3-phosphoethanolamine tetradec-7-enoyl + H2O -> H+ + Glycerophosphoethanolamine + tetradecenoate  (cytosol)
   Genes: CDD55472.1

151. FACOAL140(ISO) (rxn05247_c0), EC 6.2.1.3
   fa1 + ATP + CoA -> fa1coa + PPi + AMP  (cytosol)
   Genes: CDD57659.1

152. trans-Octodec-2-enoyl-ACP hydro-lyase (rxn05462_c0), EC 4.2.1.0
   3-Hydroxyoctodecanoyl-ACP <-> trans-Octodec-2-enoyl-ACP + H2O  (cytosol)
   Genes: CDD55116.1

153. CDP-diacylglycerol synthetase (n-C16:0) (rxn08309_c0), EC 2.7.7.41
   1,2-dihexadecanoyl-sn-glycerol 3-phosphate + CTP -> PPi + H+ + CDP-1,2-dihexadecanoylglycerol  (cytosol)
   Genes: CDD58743.1

154. Glycolate oxidase (rxn08655_c0)
   Glycolate + Ubiquinone-8 <-> Glyoxalate + Ubiquinol-8  (cytosol)
   Genes: CDD56478.1

155. RXN-13329 (rxn23589_c0)
   NH3 + Glyoxalate -> Iminoglycine + H2O  (cytosol)

156. PPTT (rxn03892_c0), EC 2.5.1.-, 2.5.1.33
   Isopentenyldiphosphate + pendp -> PPi + H+ + all-trans-Hexaprenyl diphosphate  (cytosol)
   Genes: CDD55075.1

157. trans-hexaprenyltranstransferase (rxn03891_c0), EC 2.5.1.-, 2.5.1.30
   Isopentenyldiphosphate + all-trans-Hexaprenyl diphosphate -> all-trans-Heptaprenyl diphosphate + PPi + H+  (cytosol)
   Genes: CDD55075.1

158. rxn12008 (rxn12008_c0), EC 2.5.1.-
   Isopentenyldiphosphate + all-trans-Heptaprenyl diphosphate -> Farnesylfarnesylgeraniol + PPi + H+  (cytosol)

159. Glycerone phosphate phosphohydrolase (alkaline optimum) (rxn00743_c0), EC 3.1.3.1, 3.1.3.2
   H2O + Glycerone-phosphate -> Phosphate + Glycerone  (cytosol)
   Genes: CDD56740.1

160. FACOAL170(ISO) (rxn05252_c0), EC 6.2.1.3
   fa11 + ATP + CoA -> fa11coa + PPi + AMP  (cytosol)
   Genes: CDD57659.1

161. isopentadecanoyl-lipoteichoic acid synthesis (n=24), linked, unsubstituted (rxn10295_c0), EC 2.7.8.12
   Diglucosyl-1,2 diisopentadecanoylglycerol + 24 CDPglycerol <-> Isopentadecanoyllipoteichoic acid (n=24), linked, unsubstituted + 24 CMP + 24 H+  (cytosol)
   Genes: CDD55606.1

162. Lysophospholipase L1 (2-acylglycerophosphoethanolamine, n-C18:0) (periplasm) (rxn08808_c0), EC 3.1.1.5
   H2O + H+ + L-2-Lysophosphatidylethanolamine -> Glycerophosphoethanolamine + ocdca  (cytosol)
   Genes: CDD55472.1

163. FACOAL150(ISO) (rxn05249_c0), EC 6.2.1.3
   fa3 + ATP + CoA -> fa3coa + PPi + AMP  (cytosol)
   Genes: CDD57659.1

164. isopentadecanoyl-phosphatidate cytidylyltransferase (rxn10223_c0), EC 2.7.7.41
   1,2-diisopentadecanoyl-sn-glycerol 3-phosphate + CTP -> PPi + H+ + CDP-1,2-diisopentadecanoylglycerol  (cytosol)
   Genes: CDD58743.1

165. Dihydrolipoamide:NAD+ oxidoreductase (rxn01241_c0), EC 1.8.1.4
   Dihydrolipoamide + NAD <-> Lipoamide + NADH + H+  (cytosol)
   Genes: CDD57699.1

166. Glycolate oxidase (rxn08656_c0)
   Glycolate + Menaquinone 8 -> Glyoxalate + Menaquinol 8  (cytosol)
   Genes: CDD56478.1

167. Lysophospholipase L2 (2-acylglycerophosphotidate, n-C14:1) (rxn08819_c0), EC 3.1.1.5
   2-tetradec-7-enoyl-sn-glycerol 3-phosphate + H2O -> 2 H+ + Glycerol-3-phosphate + tetradecenoate  (cytosol)
   Genes: CDD55472.1

168. murein D,D-endopeptidase (murein4px4px4p) (periplasm) (rxn08898_c0)
   three disacharide linked murein units (tetrapeptide crosslinked tetrapeptide (A2pm->D-ala) & tetrapeptide corsslinked tetrapeptide (A2pm->D-ala)) (middle of chain) + H2O <-> three disacharide linked murein units (tetrapeptide crosslinked tetrapeptide (A2pm->D-ala), one uncrosslinked tetrapaptide) (middle of chain)  (cytosol)
   Genes: CDD55101.1 or CDD55141.1 or CDD56454.1 or CDD57293.1 or CDD60018.1 or CDD55359.1 or CDD54864.1

169. myristoyl-lipoteichoic acid synthesis (n=24), linked, unsubstituted (rxn10290_c0), EC 2.7.8.12
   Diglucosyl-1,2 dimyristoylglycerol + 24 CDPglycerol <-> Myristoyllipoteichoic acid (n=24), linked, unsubstituted + 24 CMP + 24 H+  (cytosol)
   Genes: CDD55606.1

170. Undecaprenyl-diphospho-N-acetylmuramoyl-(N-acetylglucosamine)- (rxn03409_c0), EC 6.3.1.2
   ATP + NH3 + Undecaprenyl-diphospho-N-acetylmuramoyl--N-acetylglucosamine-L-ala-D-glu-meso-2-6-diaminopimeloyl-D-ala-D-ala -> Undecaprenyl-diphospho-N-acetylmuramoyl-(N-acetylglucosamine)-L-alanyl-D-glutaminyl-meso-2,6-diaminopimeloyl-D-alanyl-D-alanine + ADP + Phosphate + H+  (cytosol)
   Genes: CDD59503.1

171. CDP-glycerol:poly(glycerophosphate) glycerophosphotransferase (rxn10192_c0), EC 2.7.8.12
   N-Acetyl-beta-D-mannosaminyl-1,4-N-acetyl-D- glucosaminyldiphosphoundecaprenol + 45 CDPglycerol <-> 45 CMP + 45 H+ + Prenol-45n teichoic acid  (cytosol)
   Genes: CDD55606.1

172. Poly(glycerol-phosphate) alpha-glucosyltransferase (rxn10193_c0), EC 2.4.1.52
   45 UDP-glucose + Prenol-45n teichoic acid -> 45 UDP + Prenol-45n teichoic acid-glucose substituted  (cytosol)

173. Maltodextrin phosphorylase (maltohexaose) (rxn08942_c0)
   Phosphate + Maltohexaose <-> Glucose-1-phosphate + Maltopentaose  (cytosol)
   Genes: CDD57434.1

174. Maltodextrin phosphorylase (maltopentaose) (rxn08941_c0)
   Maltopentaose + Phosphate <-> Glucose-1-phosphate + Maltotetraose  (cytosol)
   Genes: CDD57434.1

175. 1,4-alpha-glucan-branching enzyme (rxn05740_c0)
   Phosphate + Glycogen <-> Glucose-1-phosphate + glycogen(n-1)  (cytosol)
   Genes: CDD57434.1

176. glycogen synthase (ADPGlc) (rxn08615_c0), EC 2.4.1.21
   glycogen(n-1) + ADPglucose <-> Glycogen + ADP  (cytosol)
   Genes: CDD55106.1

177. 3-hydroxyacyl-[acyl-carrier-protein] dehydratase (n-C14:1) (rxn07977_c0), EC 4.2.1.61
   (R)-3-hydroxy-cis-myristol-7-eoyl-[acyl-carrier protein] <-> trans-3-cis-7-myristoleoyl-[acyl-carrier protein] + H2O  (cytosol)
   Genes: CDD55116.1

178. palmitoyl-lipoteichoic acid synthesis (n=24), linked, unsubstituted (rxn10289_c0), EC 2.7.8.12
   Diglucosyl-1,2 dipalmitoylglycerol + 24 CDPglycerol <-> Palmitoyllipoteichoic acid (n=24), linked, unsubstituted + 24 CMP + 24 H+  (cytosol)
   Genes: CDD55606.1

179. Acetamide amidohydrolase (rxn00231_c0), EC 3.5.1.4
   Acetamide + H2O -> NH3 + Acetate  (cytosol)
   Genes: CDD54680.1

180. Cystathionine L-homocysteine-lyase (deaminating) (rxn00950_c0), EC 4.4.1.8
   H2O + Cystathionine -> NH3 + Pyruvate + Homocysteine  (cytosol)
   Genes: CDD58513.1 or CDD59832.1

181. 4-amino-2-methyl-5-phosphomethylpyrimidine synthetase (rxn08131_c0)
   H2O + NAD + AIR <-> NADH + 2 Formate + 4 H+ + 4-Amino-5-phosphomethyl-2-methylpyrimidine  (cytosol)
   Genes: CDD54593.1

182. Cobalt-precorrin-2 C(20)-methyltransferase (rxn04046_c0), EC 2.1.1.151
   S-Adenosyl-L-methionine + 2 H+ + Cobalt-precorrin 2 <-> S-Adenosyl-homocysteine + Cobalt-precorrin 3  (cytosol)
   Genes: CDD55145.1

183. isoheptadecanoyl-phosphatidate cytidylyltransferase (rxn10220_c0), EC 2.7.7.41
   1,2-diisoheptadecanoyl-sn-glycerol 3-phosphate + CTP -> PPi + H+ + CDP-1,2-diisoheptadecanoylglycerol  (cytosol)
   Genes: CDD58743.1

184. polyphosphate kinase (rxn00104_c0), EC 2.7.4.1
   ATP + PPi + H+ <-> ADP + Triphosphate  (cytosol)
   Genes: CDD58106.1 or CDD58108.1

185. adenylate kinase (Inorganic triphosphate) (rxn10052_c0)
   AMP + Triphosphate <-> ADP + PPi  (cytosol)
   Genes: CDD59097.1

186. rxn42230_c0, EC 2.5.1.17
   Reduced-Flavoproteins + 2 Cbi(II) + 2 ATP <-> Oxidized-Flavoproteins + 3 H+ + 2 Triphosphate + 2 Adenosyl cobinamide  (cytosol)
   Genes: CDD54713.1 or CDD55398.1

187. Nucleoside triphosphate pyrophosphorylase (dttp) (rxn09014_c0), EC 3.6.1.-
   H2O + TTP -> PPi + 2 H+ + dTMP  (cytosol)
   Genes: CDD55185.1

188. (S)-2-Aceto-2-hydroxybutanoate pyruvate-lyase (carboxylating) (rxn03194_c0), EC 2.2.1.6
   2-Oxobutyrate + 2-Hydroxyethyl-ThPP <-> TPP + 2-Aceto-2-hydroxybutanoate  (cytosol)
   Genes: CDD59013.1 and CDD56683.1

189. rxn04132 (rxn04132_c0)
   5-Hydroxyisourate + H2O -> CO2 + H+ + (R)-Allantoin  (cytosol)

190. rxn04133 (rxn04133_c0)
   H2O + 5-Hydroxyisourate -> CO2 + H+ + Allantoin  (cytosol)

191. O-Succinylbenzoyl-CoA 1,4-dihydroxy-2-naphthoate-lyase (rxn02898_c0), EC 4.1.3.36
   Succinylbenzoyl-CoA -> CoA + 1-4-Dihydroxy-2-naphthoate  (cytosol)

192. TECA4S (rxn10197_c0)
   30 UDP-N-acetyl-D-galactosamine + H2O + 30 UDP-glucose -> 30 UDP + 30 H+ + 30 UMP + tcam  (cytosol)

193. rxn11511 (rxn11511_c0), EC 3.5.-.-
   H2O + Fructoselysine 6-phosphate -> L-Lysine + H+ + D-glucose-6-phosphate  (cytosol)

194. stearoyl-UDP-glucosyltransferase (monoglucosyl) (rxn10282_c0)
   1,2-Diacyl-sn-glycerol dioctadecanoyl + UDP-glucose -> Monoglucosyl-1,2 distearoylglycerol + UDP  (cytosol)

195. stearoyl-UDP-glucosyltransferase (diglucosyl) (rxn10273_c0)
   UDP-glucose + Monoglucosyl-1,2 distearoylglycerol -> UDP + Diglucosyl-1,2 distearoylglycerol  (cytosol)

196. stearoyl-lipoteichoic acid synthesis (n=24), linked, unsubstituted (rxn10291_c0), EC 2.7.8.12
   Diglucosyl-1,2 distearoylglycerol + 24 CDPglycerol <-> Stearoyllipoteichoic acid (n=24), linked, unsubstituted + 24 CMP + 24 H+  (cytosol)
   Genes: CDD55606.1

197. stearoyl-lipoteichoic acid synthesis (n=24), linked, N-acetylglucosamine substituted (rxn10309_c0), EC 2.7.8.-
   24 UDP-N-acetylglucosamine + Stearoyllipoteichoic acid (n=24), linked, unsubstituted -> 24 UDP + Stearoyllipoteichoic acid (n=24), linked, N-acetyl-D-glucosamine  (cytosol)

198. stearoyl-lipoteichoic acid synthesis (n=24), linked, glucose substituted (rxn10300_c0), EC 2.4.1.52
   24 UDP-glucose + Stearoyllipoteichoic acid (n=24), linked, unsubstituted -> 24 UDP + Stearoyllipoteichoic acid (n=24), linked, glucose substituted  (cytosol)

199. diacylglycerol kinase (n-C18:0) (rxn08299_c0), EC 2.7.1.107
   ATP + 1,2-Diacyl-sn-glycerol dioctadecanoyl -> ADP + 1,2-dioctadecanoyl-sn-glycerol 3-phosphate  (cytosol)

200. CDP-diacylglycerol synthetase (n-C18:0) (rxn08311_c0), EC 2.7.7.41
   1,2-dioctadecanoyl-sn-glycerol 3-phosphate + CTP -> CDP-1,2-dioctadecanoylglycerol + PPi + H+  (cytosol)
   Genes: CDD58743.1

201. Adenosine 3',5'-bisphosphate 3'-phosphohydrolase (rxn00137_c0), EC 3.1.3.7
   H2O + Adenosine 3-5-bisphosphate -> Phosphate + AMP  (cytosol)

202. CYSTATHIONASE-RXN (rxn19346_c0)
   H2O + (2R)-2-azaniumyl-4-{[(2R)-2-azaniumyl-2-carboxylatoethyl]sulfanyl}butanoate -> L-Cysteine + L-Homoserine  (cytosol)

203. uridine phosphorylase (rxn11285_c0)
   Phosphate + Deoxyuridine -> Uracil + Ribose 1-phosphate  (cytosol)

204. 4-amino-2-methyl-5-phosphomethylpyrimidine synthetase (rxn10095_c0)
   H2O + AIR -> 2 Formate + 4 H+ + 4-Amino-5-phosphomethyl-2-methylpyrimidine  (cytosol)

205. RXN-7678 (rxn30917_c0)
   NADP + Chlorophyll b -> NADPH + O2 + 7(1)-Hydroxychlorophyll a  (cytosol)

206. biotin-carboxyl-carrier-protein:carbon-dioxide ligase (ADP-forming) (rxn06672_c0), EC 6.3.4.14
   H2CO3 + Holo-[carboxylase] + ATP -> Carboxybiotin-carboxyl-carrier protein + ADP + Phosphate + H+  (cytosol)
   Genes: CDD56426.1

207. Acetyl-CoA:carbon-dioxide ligase (ADP-forming) (rxn06673_c0), EC 6.4.1.2
   Acetyl-CoA + Carboxybiotin-carboxyl-carrier protein -> Malonyl-CoA + Holo-[carboxylase]  (cytosol)
   Genes: CDD55114.1 and CDD55115.1

208. Glycolate oxidase (rxn08657_c0)
   2-Demethylmenaquinone 8 + Glycolate -> 2-Demethylmenaquinol 8 + Glyoxalate  (cytosol)
   Genes: CDD56478.1

209. fumarate reductase (rxn08528_c0), EC 1.3.99.1
   Fumarate + 2-Demethylmenaquinol 8 -> Succinate + 2-Demethylmenaquinone 8  (cytosol)